Organism: Bos taurus
Category: Metabolite Pathway / Metabolic
Propagated by homology from SMP0032390

## Reactions among these elements
1. Dihydroxyacetone phosphate + NADH => Glycerol 3-phosphate + NAD; catalysed by Glycerol-3-phosphate dehydrogenase [NAD(+)], cytoplasmic (GPD1)
2. Decanoyl-CoA + Glycerol 3-phosphate => Coenzyme A + LysoPA(10:0/0:0); catalysed by Glycerol-3-phosphate acyltransferase (GNPAT), glycerol-3-phosphate acyltransferase
3. LysoPA(10:0/0:0) + Isotetracosanoyl-CoA => Coenzyme A + PA(10:0/i-24:0); catalysed by 1-Acyl-sn-glycerol-3-phosphate acyltransferase (AGPAT1)
4. PA(10:0/i-24:0) + Water => DG(10:0/i-24:0/0:0) + Phosphate; catalysed by Phosphatidate phosphatase
5. DG(10:0/i-24:0/0:0) + Heneicosanoyl-CoA => TG(10:0/i-24:0/21:0) + Coenzyme A; catalysed by Diacylglycerol O-acyltransferase

## Proteins
Glycerol-3-phosphate dehydrogenase [NAD(+)], cytoplasmic (GPD1, Q5EA88)

## Metabolites
Coenzyme A; Decanoyl-CoA; DG(10:0/i-24:0/0:0); Dihydroxyacetone phosphate; Glycerol 3-phosphate; Heneicosanoyl-CoA; Hydrogen Ion; Isotetracosanoyl-CoA; LysoPA(10:0/0:0); NAD; NADH; PA(10:0/i-24:0); Phosphate; TG(10:0/i-24:0/21:0); Water

## Description
A triglyceride (TG, triacylglycerol, TAG, or triacylglyceride) is an ester derived from glycerol and three fatty acids. Triglycerides are the main constituents of body fat in humans and other animals, as well as vegetable fat. They are also present in the blood to enable the bidirectional transference of adipose fat and blood glucose from the liver, and are a major component of human skin oils. (Wikipedia) De novo biosynthesis of triglycerides is also known as the phosphatidic acid pathway, and it is mainly associated with the liver and adipose tissue. All membrane-localized enzymes are coloured dark green in the image. First, dihydroxyacetone phosphate (or glycerone phosphate) from glycolysis is used by the cytosolic enzyme glycerol-3-phosphate dehydrogenase [NAD(+)] to synthesize sn-glycerol 3-phosphate. Second, the mitochondrial outer membrane enzyme glycerol-3-phosphate acyltransferase esterifies an acyl-group to the sn-1 position of sn-glycerol 3-phosphate to form 1-acyl-sn-glycerol 3-phosphate (lysophosphatidic acid or LPA). The next three steps are localized to the endoplasmic reticulum membrane. The enzyme 1-acyl-sn-glycerol-3-phosphate acyltransferase converts LPA into phosphatidic acid (1,2-diacyl-sn-glycerol 3-phosphate) by esterifying an acyl-group to the sn-2 position of the glycerol backbone. Next, magnesium-dependent phosphatidate phosphatase catalyzes the conversion of phosphatidic acid into diacylglycerol. Last, the enzyme diacylglycerol O-acyltransferase synthesizes triacylglycerol from diacylglycerol and a fatty acyl-CoA.

## References
PMID 16305752, PMID 16276094, PMID 11860120, PMID 19393038, PMID 11827942, PMID 12077321

Pathway: De Novo Triacylglycerol Biosynthesis TG(10:0/i-24:0/21:0) (SMP0159071)